A KEGG organism pathway
Organism: Bacillus anthracis A0248 (Prokaryotes > Bacteria > Bacilli > Bacillus)
Genes are placed on KEGG's reference pathway by orthology. The organism may not use every step.

Reaction sequence 1:
Step 1: Nitrate <=> Nitrite. Nitrite + Acceptor + H2O <=> Nitrate + Reduced acceptor (R00798, EC 1.7.99.-). Catalysed by nitrate reductase / nitrite oxidoreductase, alpha subunit: narG (BAA_2191); nitrate reductase / nitrite oxidoreductase, beta subunit: narH (BAA_2192); nitrate reductase gamma subunit: narI (BAA_2194).
Step 2: Nitrite => Ammonia. Ammonia + 2 H2O + 6 Oxidized ferredoxin <=> Nitrite + 6 Reduced ferredoxin + 6 H+ (R00790, EC 1.7.7.1). Catalysed by ferredoxin-nitrite reductase: BAA_1513. Alternatively: Ammonia + 3 NAD+ + 2 H2O <=> Nitrite + 3 NADH + 3 H+ (R00787, EC 1.7.1.4). Catalysed by nitrite reductase [NAD(P)H] small subunit: nirD (BAA_2210); nitrite reductase [NAD(P)H] large subunit: nirB (BAA_2211). Alternatively: Ammonia + 3 NADP+ + 2 H2O <=> Nitrite + 3 NADPH + 3 H+ (R00789, EC 1.7.1.4). Catalysed by nitrite reductase [NAD(P)H] small subunit: nirD; nitrite reductase [NAD(P)H] large subunit: nirB.

Further reactions:
* Nitrate => Nitrite. Nitrate + Hydroquinone <=> Nitrite + Quinone + H2O (R09497, EC 1.7.5.1). Catalysed by nitrate reductase / nitrite oxidoreductase, alpha subunit: narG; nitrate reductase / nitrite oxidoreductase, beta subunit: narH; nitrate reductase gamma subunit: narI.
* Ammonia => L-Glutamine. ATP + L-Glutamate + Ammonia <=> ADP + Orthophosphate + L-Glutamine (R00253, EC 6.3.1.2). Catalysed by glutamine synthetase: glnA (BAA_3856).
* L-Glutamate <=> Ammonia. L-Glutamate + NAD+ + H2O <=> 2-Oxoglutarate + Ammonia + NADH + H+ (R00243, EC 1.4.1.2). Catalysed by glutamate dehydrogenase: gudB (BAA_1581).
* L-Glutamate <=> Ammonia. L-Glutamate + NADP+ + H2O <=> 2-Oxoglutarate + Ammonia + NADPH + H+ (R00248, EC 1.4.1.13). Catalysed by glutamate synthase (NADPH) large chain: BAA_0592.
* L-Glutamine => L-Glutamate. 2 L-Glutamate + NADP+ <=> L-Glutamine + 2-Oxoglutarate + NADPH + H+ (R00114, EC 1.4.1.13). Catalysed by glutamate synthase (NADPH) large chain: BAA_0592.
* CO2 => HCO3-. HCO3- + H+ <=> CO2 + H2O (R10092, EC 4.2.1.1). Catalysed by carbonic anhydrase: BAA_5059; carbonic anhydrase: BAA_5024.
* Hydroxylamine => Ammonia. Ammonia + NAD+ + H2O <=> Hydroxylamine + NADH + H+ (R00143, EC 1.7.99.1). Catalysed by hydroxylamine reductase: BAA_3530.
* 2-Nitropropane => Nitrite. Ethylnitronate + Oxygen + Reduced FMN <=> Acetaldehyde + Nitrite + FMN + H2O (R00025, EC 1.13.12.16). Catalysed by nitronate monooxygenase: BAA_1454.
* Formamide => Ammonia + Formate. Formamide + H2O <=> Formate + Ammonia (R00524, EC 3.5.1.49). Catalysed by formamidase: BAA_4174.

Other genes on the map:
* narK (BAA_2204): nitrate transporter [K02575]

Compounds on the reference map, across all species:
Oxygen; CO2; Ammonia; L-Glutamate; Formate; L-Glutamine; Nitrite; Carbamoyl phosphate; Hydroxylamine; Nitrate; HCO3-; Formamide; Nitric oxide; Nitrogen; Nitrile; Nitrous oxide; Cyanate; Carbamate; Hydrazine; Nitroalkane

Name of this pathway: Nitrogen metabolism - Bacillus anthracis A0248
KEGG pathway bai00910
Class: Metabolism > Energy metabolism

The biological process of the nitrogen cycle is a complex interplay among different microorganisms catalyzing different reactions, where nitrogen is found in various oxidation states ranging from +5 in nitrate to -3 in ammonia. The core nitrogen cycle involves four reduction pathways and two oxidation pathways. Nitrogen fixation is the process of reducing atmospheric molecular nitrogen to ammonia, a biologically useful reduced form incorporated into amino acids and other vital compounds. The ability of fixing atmospheric nitrogen by the nitrogenase enzyme complex is present in restricted prokaryotes (diazotrophs). The other reduction pathways are assimilatory nitrate reduction and dissimilatory nitrate reduction both for conversion to ammonia, and denitrification. Denitrification is a respiration in which nitrate or nitrite is reduced as a terminal electron acceptor under low oxygen or anoxic conditions, producing gaseous nitrogen compounds (N2, NO and N2O) to the atmosphere. The two oxidation pathways are nitrification and anaerobic ammonium oxidation (anammox). Nitrification is the oxidation of ammonia (NH3) with oxygen into nitrite followed by the oxidation of nitrite into nitrate. The first step is performed by ammonia-oxidizing microorganisms (e.g., Nitrosomonas and Nitrosococcus) and the second step by nitrite-oxidizing microorganisms (e.g., Nitrobacter). Anammox is a biochemical process of oxidizing ammonium (NH4+) into dinitrogen gas (N2) using nitrite as an electron acceptor. It occurs in the anammoxosome, a membrane bound compartment inside the cytoplasm, of anammox bacteria (e.g., Planctomycetes).

Related pathways:
* Arginine biosynthesis; Alanine, aspartate and glutamate metabolism; Cyanoamino acid metabolism; Glyoxylate and dicarboxylate metabolism; Methane metabolism; Other carbon fixation pathways
